One subsystem of 1496.5105.PATRIC.KEGGprot.bhi (csbl/cdifficile_diet_interactions), a genome-scale metabolic model of an organism or community that the file does not name: 9 reactions and 26 genes.
The model file names no subsystems; reactions are grouped by the subsystem or pathway that their identifiers have in BiGG, VMH, KEGG or MetaCyc, so a group may be only a fragment of its pathway.
Identifiers like cck:Ccar_10345 are KEGG genes, often of other species, which seem to stand in for this genome's matching genes.

- (R)-S-Lactoylglutathione + H2O <-> D-Lactate + GSH + H+ in the cytosol. Glyoxalase Ii (EC 3.1.2.6), encoded by haxi:HAALTHF_35130n or cck:Ccar_10345 or roc:HF520_14930 or ckl:CKL_3322 or asul:DFR86_10350 or paej:H70737_11670 or cdf:CD630_27420 or cno:NT01CX_1846 or hals:D7D81_11320 or mett:CIT01_07950 or aaq:AOC05_04190.
- (R)-S-Lactoylglutathione <-> 2-Oxopropanal + GSH in the cytosol. (R)-S-Lactoylglutathione methylglyoxal-lyase (isomerizing) (EC 4.4.1.5), encoded by pdc:CDIF630_03933 or efc:EFAU004_01644 or blon:BLIJ_0295 or pdu:PDUR_27595 or cdf:CD630_11340.
- L-Lactate <-> D-Lactate in the cytosol. Lactate Racemase (EC 5.1.2.1), encoded by cdf:CD630_11700.
- NAD + D-Lactate <-> NADH + Pyruvate + H+ in the cytosol. D-Lactate Dehydrogenase (EC 1.1.1.28), encoded by cdf:CD630_03940.
- NTP + Pyruvate <-> Phosphoenolpyruvate + NDP + H+ in the cytosol. NTP:pyruvate O2-phosphotransferase (EC 2.7.1.40), encoded by cdc:CD196_3170.
- H2O + ATP + Pyruvate -> Phosphate + AMP + Phosphoenolpyruvate + 3 H+ in the cytosol. ATP:pyruvate, water phosphotransferase (EC 2.7.9.2), encoded by bsu:BSU35190.
- CoA + Pyruvate <-> Acetyl-CoA + Formate in the cytosol. Pyruvate Formate Lyase (EC 2.3.1.54), encoded by ctae:BGI42_07810 or cazo:G3A45_10220 or pca:Pcar_1397 or cdf:CD630_07590.
- NAD + L-Malate <-> NADH + CO2 + Pyruvate in the cytosol. 'malic' enzyme (EC 1.1.1.38, 1.1.1.39), encoded by pdc:CDIF630_01141.
- ATP + Phosphate + Pyruvate -> PPi + AMP + Phosphoenolpyruvate + 2 H+ in the cytosol. Ppdk (EC 2.7.9.1), encoded by cdc:CD196_2254.

Genes: haxi:HAALTHF_35130n, cck:Ccar_10345, roc:HF520_14930, ckl:CKL_3322, asul:DFR86_10350, paej:H70737_11670, cdf:CD630_27420, cno:NT01CX_1846, hals:D7D81_11320, mett:CIT01_07950, aaq:AOC05_04190, cdc:CD196_3170, bsu:BSU35190, pdc:CDIF630_03933, efc:EFAU004_01644, blon:BLIJ_0295, pdu:PDUR_27595, cdf:CD630_11340, ctae:BGI42_07810, cazo:G3A45_10220, pca:Pcar_1397, cdf:CD630_07590, pdc:CDIF630_01141, cdf:CD630_11700, cdf:CD630_03940, cdc:CD196_2254

Subsystem: Pyruvate metabolism